output_orthofinder_from_IAI1 (PaulineGHG/aucomana): TCA cycle III (animals)
Organism: an organism or community that the file does not name
8 reactions and 17 genes.

reaction | equation | compartment | EC | gene rule | PMID
2-oxoglutarate dehydrogenase complex | 2-oxoglutarate + CoA + NAD+ → succinyl-CoA + CO2 + NADH | cytosol | - | (c0803) or (c0804) | -
succinyl-CoA synthetase | succinate + CoA + ATP ⇌ succinyl-CoA + ADP + phosphate | cytosol | - | (c0806) or (c0805) | -
fumarate hydratase (fumarase C),aerobic Class II | (S)-malate ⇌ H2O + fumarate | cytosol | - | (c2004) or (c5127) or (c2003) | -
malate dehydrogenase, NAD(P)-binding | (S)-malate + NAD+ ⇌ oxaloacetate + NADH + H+ | cytosol | - | (c3991) or (c1912) | -
2-methylcitrate synthase | acetyl-CoA + H2O + oxaloacetate → citrate + CoA + H+ | cytosol | - | (c0452) or (c0796) | -
aconitate hydratase 1 | citrate ⇌ cis-aconitate + H2O | cytosol | - | (c1745) or (c0147) | -
cis-aconitate hydratase | cis-aconitate + H2O ⇌ D-threo-isocitrate | cytosol | - | (c1745) or (c0147) | -
fumarate reductase (anaerobic) | a ubiquinone + succinate → an ubiquinol + fumarate | cytosol | - | (c5241) or (c5242) or (c0802) or (c0801) | -

Genes: c0803, c0804, c1745, c0147, c0452, c0796, c2004, c5127, c2003, c3991, c1912, c0806, c0805, c5241, c5242, c0802, c0801